KBase model GCF_900086555.1: Pyruvate metabolism
Organism: Neisseria weaveri
10 reactions and 10 genes.
The model file names no subsystems; reactions are grouped by the subsystem or pathway that their identifiers have in BiGG, VMH, KEGG or MetaCyc, so a group may be only a fragment of its pathway.

1. phosphate:oxaloacetate carboxy-lyase (adding phosphate;phosphoenolpyruvate-forming), EC 4.1.1.31
   Phosphate + Oxaloacetate + H+ <=> H2O + CO2 + Phosphoenolpyruvate  (cytosol)
   Genes: A8Q77_RS07605

2. (S)-lactaldehyde:NAD+ oxidoreductase, EC 1.2.1.-, 1.2.1.21, 1.2.1.22
   H2O + NAD + L-Lactaldehyde <=> NADH + 2 H+ + L-Lactate  (cytosol)
   Genes: A8Q77_RS06150

3. (S)-Lactate:ferricytochrome-c 2-oxidoreductase, EC 1.1.2.3
   2 Cytochrome c3+ + L-Lactate <=> Pyruvate + 2 H+ + 2 Cytochrome c2+  (cytosol)
   Genes: A8Q77_RS02695

4. (R)-Lactate:ferricytochrome-c 2-oxidoreductase, EC 1.1.2.4
   2 Cytochrome c3+ + D-Lactate <=> Pyruvate + 2 H+ + 2 Cytochrome c2+  (cytosol)
   Genes: A8Q77_RS03320

5. ATP:pyruvate,water phosphotransferase, EC 2.7.9.2
   H2O + ATP + Pyruvate => Phosphate + AMP + Phosphoenolpyruvate + 3 H+  (cytosol)
   Genes: A8Q77_RS02285

6. (R)-Lactate:NAD+ oxidoreductase, EC 1.1.1.28
   NAD + D-Lactate <=> NADH + Pyruvate + H+  (cytosol)
   Genes: A8Q77_RS03320

7. (R)-S-Lactoylglutathione hydrolase, EC 3.1.2.6
   H2O + (R)-S-Lactoylglutathione => GSH + H+ + D-Lactate  (cytosol)
   Genes: A8Q77_RS04330

8. (R)-S-Lactoylglutathione methylglyoxal-lyase (isomerizing), EC 4.4.1.5
   (R)-S-Lactoylglutathione <=> GSH + 2-Oxopropanal  (cytosol)
   Genes: A8Q77_RS02345 and A8Q77_RS05795

9. acetyl-CoA:glyoxylate C-acetyltransferase (thioester-hydrolysing, carboxymethyl-forming), EC 2.3.3.9, 4.1.3.2
   H2O + Acetyl-CoA + Glyoxalate => CoA + H+ + L-Malate  (cytosol)
   Genes: A8Q77_RS05990

10. (S)-Malate:NADP+ oxidoreductase(oxaloacetate-decarboxylating), EC 1.1.1.40
   NADP + L-Malate => NADPH + CO2 + Pyruvate  (cytosol)
   Genes: A8Q77_RS02390

Genes: A8Q77_RS03320, A8Q77_RS02285, A8Q77_RS07605, A8Q77_RS02695, A8Q77_RS06150, A8Q77_RS02390, A8Q77_RS04330, A8Q77_RS05990, A8Q77_RS02345, A8Q77_RS05795